One subsystem of AGORA2 Staphylococcus aureus subsp aureus 118, a genome-scale metabolic model of Staphylococcus aureus subsp aureus 118, version 2.01: 17 reactions and 17 genes.

1. ATP phosphoribosyltransferase, EC 2.4.2.17
   ATP + 5-Phospho-alpha-D-ribose 1-diphosphate → Diphosphate + 1-(5-Phosphoribosyl)-ATP  (cytosol)
   Genes: 1144271.3.961_2.peg or 1144271.3.962_1.peg
   MetaNetX MNXR68424

2. phosphoribosyl-ATP pyrophosphatase, EC 3.6.1.31
   Water + 1-(5-Phosphoribosyl)-ATP → proton + Diphosphate + 1-(5-Phosphoribosyl)-AMP  (cytosol)
   Genes: 1144271.3.969_5_4.peg
   MetaNetX MNXR4426

3. phosphoribosyl-AMP cyclohydrolase, EC 3.5.4.19
   Water + 1-(5-Phosphoribosyl)-AMP → 1-(5-Phosphoribosyl)-5-[(5-phosphoribosylamino)methylideneamino]imidazole-4-carboxamide  (cytosol)
   Genes: 1144271.3.969_5_4.peg
   MetaNetX MNXR4424

4. 1-(5-phosphoribosyl)-5-[(5-phosphoribosylamino)methylideneamino)imidazole-4-carboxamide isomerase, EC 5.3.1.16
   1-(5-Phosphoribosyl)-5-[(5-phosphoribosylamino)methylideneamino]imidazole-4-carboxamide ⇌ 5-[(5-phospho-1-deoxyribulos-1-ylamino)methylideneamino]-1-(5-phosphoribosyl)imidazole-4-carboxamide  (cytosol)
   Genes: 1144271.3.967_6.peg
   MetaNetX MNXR4439

5. Imidazole-glycerol-3-phosphate synthase, EC 2.4.2.-
   L-glutamine + 5-[(5-phospho-1-deoxyribulos-1-ylamino)methylideneamino]-1-(5-phosphoribosyl)imidazole-4-carboxamide → 5-Amino-1-(5-Phospho-D-ribosyl)imidazole-4-carboxamide + D-erythro-1-(Imidazol-4-yl)glycerol 3-phosphate + L-glutamate + proton  (cytosol)
   Genes: 1144271.3.966_7.peg
   MetaNetX MNXR31741

6. imidazoleglycerol-phosphate dehydratase, EC 4.2.1.19
   D-erythro-1-(Imidazol-4-yl)glycerol 3-phosphate → Water + 3-(Imidazol-4-yl)-2-oxopropyl phosphate  (cytosol)
   Genes: 1144271.3.965_8.peg
   MetaNetX MNXR3090

7. Histidinol-phosphate aminotransferase (EC 2.6.1.9)
   2-Oxoglutarate + L-Histidinol phosphate ⇌ L-glutamate + 3-(Imidazol-4-yl)-2-oxopropyl phosphate  (cytosol)
   Genes: OOI_RS0105170 and OOI_RS0111040
   MetaNetX MNXR31722

8. histidinol-phosphatase, EC 3.1.3.15
   Water + L-Histidinol phosphate → L-Histidinol + hydrogenphosphate  (cytosol)
   MetaNetX MNXR2969

9. histidinol dehydrogenase, EC 1.1.1.23
   Water + L-Histidinol + 2 Nicotinamide adenine dinucleotide → 3 proton + L-histidine + 2 Nicotinamide adenine dinucleotide - reduced  (cytosol)
   Genes: 1144271.3.963_15.peg
   MetaNetX MNXR2968

10. Histidase, EC 4.3.1.3
   L-histidine → Ammonium + Urocanate  (cytosol)
   Genes: OOI_RS0101560
   MetaNetX MNXR83116

11. Urocanase, EC 4.2.1.49
   Water + Urocanate → 4-Imidazolone-5-propanoate  (cytosol)
   Genes: OOI_RS0106280
   KEGG R02914; MetaNetX MNXR105150

12. Imidazolonepropionase, EC 3.5.2.7
   4-Imidazolone-5-propanoate + Water → N-Formimidoyl-L-glutamate + proton  (cytosol)
   Genes: OOI_RS0106285
   Rhea 23663; KEGG R02288; MetaNetX MNXR100896

13. formimidoylglutamase, EC 3.5.3.8
   N-Formimidoyl-L-glutamate + Water + proton → Formamide + L-glutamate  (cytosol)
   Genes: OOI_RS0101660
   MetaNetX MNXR33152

14. L-histidinol:NAD+ oxidoreductase
   L-Histidinol + Nicotinamide adenine dinucleotide ⇌ proton + L-Histidinal + Nicotinamide adenine dinucleotide - reduced  (cytosol)
   Genes: OOI_RS0105165
   MetaNetX MNXR58251

15. L-histidinal:NAD+ oxidoreductase
   Water + L-Histidinal + Nicotinamide adenine dinucleotide → 2 proton + L-histidine + Nicotinamide adenine dinucleotide - reduced  (cytosol)
   Genes: OOI_RS0105165
   MetaNetX MNXR59227

16. Imidazole Acetaldeyde Dehydrogenase, EC 1.2.1.3
   Water + imidazole-4-acetaldehyde + Nicotinamide adenine dinucleotide → 2 proton + imidazol-4-ylacetate + Nicotinamide adenine dinucleotide - reduced  (cytosol)
   Genes: OOI_RS0101930 or OOI_RS0110535
   Rhea 31062; KEGG R04065; MetaNetX MNXR95745

17. iad[c] amidohydrolase, EC 3.5.1.4
   Water + Indole-3-acetamide → indole-3-acetate + Ammonium  (cytosol)
   Genes: OOI_RS0107970
   MetaNetX MNXR81679

Genes: 1144271.3.961_2.peg, 1144271.3.962_1.peg, OOI_RS0101660, OOI_RS0101560, 1144271.3.963_15.peg, OOI_RS0105165, OOI_RS0105170, OOI_RS0111040, 1144271.3.966_7.peg, 1144271.3.965_8.peg, OOI_RS0101930, OOI_RS0110535, OOI_RS0107970, OOI_RS0106285, 1144271.3.969_5_4.peg, 1144271.3.967_6.peg, OOI_RS0106280

Subsystem: Histidine metabolism